Valine, leucine, and isoleucine metabolism in Bacillus subtilis subsp. subtilis str. 168
Subsystem of mol1_transposed_filled_constrained (YahyaFarooqi/AntiGEM), a genome-scale metabolic model of Bacillus subtilis subsp. subtilis str. 168. It holds 15 reactions and 14 genes.
The model file names no subsystems; reactions are grouped by the subsystem or pathway that their identifiers have in BiGG, VMH, KEGG or MetaCyc, so a group may be only a fragment of its pathway.

1. Acyl CoA dehydrogenase  isobutyryl CoA, EC 1.3.99.2
   2 Isobutyryl-CoA + O2 => 2 2-Methylprop-2-enoyl-CoA + 2 H2O  (cytosol)
   Genes: ydbM or ldeJ or fadE

2. Dihydroxy-acid dehydratase (2,3-dihydroxy-3-methylbutanoate), EC 4.2.1.9
   (R)-2,3-Dihydroxy-3-methylbutanoate => 3-Methyl-2-oxobutanoate + H2O  (cytosol)
   Genes: ilvD

3. 2-isopropylmalate synthase, EC 2.3.3.13
   3-Methyl-2-oxobutanoate + Acetyl-CoA + H2O => 3-Carboxy-3-hydroxy-4-methylpentanoate + CoA + H+  (cytosol)
   Genes: leuA

4. 2-isopropylmalate hydratase, EC 4.2.1.33
   2-Isopropylmaleate + H2O <=> 3-Carboxy-3-hydroxy-4-methylpentanoate  (cytosol)
   Genes: leuC and leuD

5. Valine transaminase, EC 2.6.1.42, 2.6.1.6
   2-Oxoglutarate + L-Valine <=> 3-Methyl-2-oxobutanoate + L-Glutamate  (cytosol)
   Genes: ilvK or ilvE

6. Isoleucine transaminase, EC 2.6.1.42
   2-Oxoglutarate + L-Isoleucine <=> (S)-3-Methyl-2-oxopentanoate + L-Glutamate  (cytosol)
   Genes: ilvE or ilvK

7. Leucine transaminase, EC 2.6.1.42, 2.6.1.6, 2.6.1.67
   2-Oxoglutarate + L-Leucine <=> 4-Methyl-2-oxopentanoate + L-Glutamate  (cytosol)
   Genes: ilvK or ilvE

8. 3-isopropylmalate dehydrogenase, EC 1.1.1.85
   3-Carboxy-2-hydroxy-4-methylpentanoate + NAD+ => 3-Carboxy-4-methyl-2-oxopentanoate + H+ + NADH  (cytosol)
   Genes: leuB

9. 2-Oxo-4-methyl-3-carboxypentanoate decarboxylation, EC 1.1.1.85
   3-Carboxy-4-methyl-2-oxopentanoate + H+ => 4-Methyl-2-oxopentanoate + CO2  (cytosol)

10. 3-isopropylmalate dehydratase, EC 4.2.1.33
   3-Carboxy-2-hydroxy-4-methylpentanoate <=> 2-Isopropylmaleate + H2O  (cytosol)
   Genes: leuC and leuD

11. Ketol-acid reductoisomerase (2,3-dihydroxy-3-methylbutanoate), EC 1.1.1.86, 1.1.1.383
   (R)-2,3-Dihydroxy-3-methylbutanoate + NADP+ <=> (S)-2-Acetolactate + H+ + NADPH  (cytosol)
   Genes: ilvC

12. Acetolactate synthase, EC 2.2.1.6
   H+ + 2 Pyruvate => (S)-2-Acetolactate + CO2  (cytosol)
   Genes: (ilvB and ilvH) or alsS

13. 2-aceto-2-hydroxybutanoate synthase, EC 2.2.1.6
   2-Oxobutanoate + H+ + Pyruvate => (S)-2-Aceto-2-hydroxybutanoate + CO2  (cytosol)
   Genes: alsS or (ilvB and ilvH)

14. Ketol-acid reductoisomerase (2-Acetolactate), EC 1.1.1.86
   (S)-2-Aceto-2-hydroxybutanoate + H+ + NADPH <=> (R)-2,3-Dihydroxy-3-methylpentanoate + NADP+  (cytosol)
   Genes: ilvC

15. Dihydroxy-acid dehydratase (2,3-dihydroxy-3-methylpentanoate), EC 4.2.1.9
   (R)-2,3-Dihydroxy-3-methylpentanoate => (S)-3-Methyl-2-oxopentanoate + H2O  (cytosol)
   Genes: ilvD

Genes: ydbM, ldeJ, fadE, ilvD, ilvE, ilvK, leuB, leuA, leuC, leuD, ilvC, ilvB, ilvH, alsS